Tryptophan metabolism in Acidiphilium multivorum AIU301
Subsystem of KBase model GCF_000202835.1, a genome-scale metabolic model of Acidiphilium multivorum AIU301. It holds 3 reactions and 2 genes.
The model file names no subsystems; reactions are grouped by the subsystem or pathway that their identifiers have in BiGG, VMH, KEGG or MetaCyc, so a group may be only a fragment of its pathway.

1. L-Tryptophan decarboxy-lyase, EC 4.1.1.105, 4.1.1.28
   L-Tryptophan + H+ -> CO2 + Tryptamine  (cytosol)
   Genes: ACMV_RS14755

2. 3-(indol-3-yl)pyruvate carboxy-lyase [(2-indol-3-yl)acetaldehyde-forming], EC 4.1.1.43, 4.1.1.74
   H+ + Indolepyruvate -> CO2 + Indoleacetaldehyde  (cytosol)
   Genes: ACMV_RS14755

3. Indole-3-acetamide amidohydrolase, EC 3.5.1.4
   H2O + Indole-3-acetamide -> NH3 + Indoleacetate  (cytosol)
   Genes: ACMV_RS16925

Genes: ACMV_RS14755, ACMV_RS16925